Methionine and cysteine metabolism in Gordonia terrae NBRC 100016
Subsystem of AGORA 1.03 Gordonia terrae NBRC 100016, a genome-scale metabolic model of Gordonia terrae NBRC 100016. It holds 21 reactions and 24 genes.

1. Methyltransferase (5MTHCYST)
   5 Methyltetrahydropteroyltri L glutamate + S-Adenosyl-L-homocysteine + H+ <-> S-Adenosyl-L-methionine + Tetrahydropteroyltri L glutamate  (cytosol)
   Genes: g.241256.CDS.3047

2. Adenosylhomocysteinase (AHC)
   S-Adenosyl-L-homocysteine + H2O <-> Adenosine + L-homocysteine  (cytosol)
   Genes: g.241256.CDS.3433 or g.241256.CDS.3347

3. O-Acetyl-L-homoserine acetate-lyase (AHSERL3)
   O-Acetyl-L-homoserine + Reduced thioredoxin + thiosulfate(2-) <-> acetate + H+ + L-homocysteine + Sulfite + Oxidized thioredoxin  (cytosol)
   Genes: g.241256.CDS.3017 or g.241256.CDS.327

4. cysteine synthase (Thiosulfate) (CYSS3r)
   O-Acetyl-L-serine + Reduced thioredoxin + thiosulfate(2-) <-> acetate + L-cysteine + H+ + Sulfite + Oxidized thioredoxin  (cytosol)
   Genes: g.241256.CDS.922 or g.241256.CDS.4285

5. Cysteine Desulfhydrase (CYSDS), EC 4.4.1.1, 4.4.1.28, 4.4.1.8
   L-cysteine + H2O -> Hydrogen sulfide + Ammonium + pyruvate  (cytosol)
   Genes: g.241256.CDS.174

6. O-acetylhomoserine (thiol)-lyase (AHSERL2), EC 2.5.1.49
   O-Acetyl-L-homoserine + Hydrogen sulfide -> acetate + H+ + L-homocysteine  (cytosol)
   Genes: g.241256.CDS.3017 or g.241256.CDS.327

7. Cystathionine Beta-Synthase (CYSTS), EC 4.2.1.22
   L-homocysteine + L-serine -> L-cystathionine + H2O  (cytosol)
   Genes: (g.241256.CDS.502 or g.241256.CDS.785) or (g.241256.CDS.785 or g.241256.CDS.502)

8. Cystathionine G-Lyase (CYSTGL), EC 4.4.1.1
   L-cystathionine + H2O -> 2-Oxobutanoate + L-cysteine + Ammonium  (cytosol)
   Genes: g.241256.CDS.174

9. Methionine Synthase (METS), EC 2.1.1.13
   5-Methyltetrahydrofolate + L-homocysteine -> H+ + L-methionine + 5,6,7,8-Tetrahydrofolate  (cytosol)
   Genes: g.241256.CDS.148

10. Methionine Adenosyltransferase (METAT), EC 2.5.1.6
   ATP + H2O + L-methionine -> S-Adenosyl-L-methionine + phosphate + Diphosphate  (cytosol)
   Genes: g.241256.CDS.300

11. 5 methyltetrahydropteroyltriglutamate homocysteine S methyltransferase (MTHPTGHM)
   5 Methyltetrahydropteroyltri L glutamate + L-homocysteine -> L-methionine + Tetrahydropteroyltri L glutamate  (cytosol)
   Genes: g.241256.CDS.3047

12. cysteine synthase (CYSS), EC 2.5.1.47, 2.5.1.65
   O-Acetyl-L-serine + Hydrogen sulfide -> acetate + L-cysteine + H+  (cytosol)
   Genes: (g.241256.CDS.922 or g.241256.CDS.4285) or g.241256.CDS.3170

13. O-succinylhomoserine lyase (H2S), irreversible (SHSL2), EC 2.5.1.-, 2.5.1.48
   Hydrogen sulfide + O-Succinyl-L-homoserine -> H+ + L-homocysteine + Succinate  (cytosol)
   Genes: g.241256.CDS.327

14. sulfite reductase (NADPH2) (SULR), EC 1.8.1.2
   3 H2O + Hydrogen sulfide + 3 NADP+ <-> 5 H+ + 3 NADPH + Sulfite  (cytosol)
   Genes: unknown gene and g.241256.CDS.3349

15. S-adenosylhomocysteine nucleosidase reversible (AHCYSNS_r), EC 3.2.2.9
   S-Adenosyl-L-homocysteine + H2O <-> Adenine + S-Ribosyl-L-homocysteine  (cytosol)
   Genes: g.241256.CDS.4046 and g.241256.CDS.4046

16. S-ribosylhomocysteine cleavage enzyme (RHCCE), EC 4.4.1.21
   S-Ribosyl-L-homocysteine -> 4,5-dihydroxy-2,3-pentanedione + L-homocysteine  (cytosol)

17. homoserine O-trans-acetylase (HSERTA), EC 2.3.1.31
   Acetyl-CoA + L-homoserine <-> O-Acetyl-L-homoserine + CoA  (cytosol)
   Genes: g.241256.CDS.497 or g.241256.CDS.4633

18. 3-Mercaptolactate:NAD+ Oxidoreductase (MCLOR)
   3-Mercaptolactate + NAD+ <-> H+ + 3-mercaptopyruvate + NADH  (cytosol)
   Genes: g.241256.CDS.821 or g.241256.CDS.4671 or g.241256.CDS.1930 or g.241256.CDS.2010

19. 3-Mercaptopyruvate Sulfurtransferase (MCPST), EC 2.8.1.2
   hydrogen cyanide + 3-mercaptopyruvate -> H+ + pyruvate + thiocyanate  (cytosol)
   Genes: g.241256.CDS.1514

20. RE3009C
   Phosphoadenosine phosphosulfate + Reduced thioredoxin -> 2 H+ + adenosine 3,5-bismonophosphate(4-) + Sulfite + Oxidized thioredoxin  (cytosol)
   Genes: g.241256.CDS.1648 and g.241256.CDS.1648

21. L-Serine Ammonia-Lyase Ec:4.3.1.17 (r0060)
   L-serine -> Ammonium + pyruvate  (cytosol)
   Genes: g.241256.CDS.2113

Genes: g.241256.CDS.3047, g.241256.CDS.3433, g.241256.CDS.3347, g.241256.CDS.4046, g.241256.CDS.3017, g.241256.CDS.327, g.241256.CDS.174, g.241256.CDS.922, g.241256.CDS.4285, g.241256.CDS.3170, g.241256.CDS.502, g.241256.CDS.785, g.241256.CDS.497, g.241256.CDS.4633, g.241256.CDS.821, g.241256.CDS.4671, g.241256.CDS.1930, g.241256.CDS.2010, g.241256.CDS.1514, g.241256.CDS.300, g.241256.CDS.148, g.241256.CDS.1648, g.241256.CDS.3349, g.241256.CDS.2113